Pathway: beta-Alanine metabolism - Sphingopyxis sp. QXT-31
KEGG pathway sphq00410
Organism: Sphingopyxis sp. QXT-31 (Prokaryotes > Bacteria > Alphaproteobacteria > Sphingopyxis)
Genes are placed on KEGG's reference pathway by orthology. The organism may not use every step.
Class: Metabolism > Metabolism of other amino acids

## Reactions
- Propenoyl-CoA <=> 3-Hydroxypropionyl-CoA. 3-Hydroxypropionyl-CoA <=> Propenoyl-CoA + H2O (R03045, EC 4.2.1.17). Catalysed by enoyl-CoA hydratase: BWQ93_14740.
- 3-Oxopropanoate => Acetyl-CoA. 3-Oxopropanoate + CoA + NAD+ <=> Acetyl-CoA + CO2 + NADH + H+ (R00705, EC 1.2.1.18, 1.2.1.27). Catalysed by malonate-semialdehyde dehydrogenase (acetylating) / methylmalonate-semialdehyde dehydrogenase: BWQ93_14780.
- 3-Oxopropanoate => Acetyl-CoA. 3-Oxopropanoate + CoA + NADP+ <=> Acetyl-CoA + CO2 + NADPH + H+ (R00706, EC 1.2.1.18). Catalysed by malonate-semialdehyde dehydrogenase (acetylating) / methylmalonate-semialdehyde dehydrogenase: BWQ93_14780.
- 3-Oxopropanoate <=> beta-Alanine. L-Alanine + 3-Oxopropanoate <=> Pyruvate + beta-Alanine (R00907, EC 2.6.1.18). Catalysed by beta-alanine--pyruvate transaminase: BWQ93_01695.
- beta-Alanine => Pantothenate. ATP + (R)-Pantoate + beta-Alanine <=> AMP + Diphosphate + Pantothenate (R02473, EC 6.3.2.1). Catalysed by pantoate--beta-alanine ligase: BWQ93_16365.
- 3-Aminopropanal => beta-Alanine. 3-Aminopropanal + NAD+ + H2O <=> beta-Alanine + NADH + H+ (R00904, EC 1.2.1.3). Catalysed by aldehyde dehydrogenase (NAD+): BWQ93_06870, BWQ93_07040, BWQ93_13080.
- 4-Aminobutyraldehyde => 4-Aminobutanoate. 4-Aminobutyraldehyde + NAD+ + H2O <=> 4-Aminobutanoate + NADH + H+ (R02549, EC 1.2.1.3). Catalysed by aldehyde dehydrogenase (NAD+): BWQ93_06870, BWQ93_07040, BWQ93_13080.
